One subsystem of filtered-Reactions.tbl (DriesClose/Validation-PaRMMoSaHN), a genome-scale metabolic model of an organism or community that the file does not name: 3 reactions and 1 gene.

1. L-Leucine:2-oxoglutarate aminotransferase, EC 2.6.1.42
   2-Oxoglutarate + L-Leucine ⇌ L-Glutamate + 4MOP  (cytosol)
   Genes: HFBJIN_05660

2. L-Valine:2-oxoglutarate aminotransferase, EC 2.6.1.42
   2-Oxoglutarate + L-Valine ⇌ L-Glutamate + 3-Methyl-2-oxobutanoate  (cytosol)
   Genes: HFBJIN_05660

3. L-Isoleucine:2-oxoglutarate aminotransferase, EC 2.6.1.42
   2-Oxoglutarate + L-Isoleucine ⇌ L-Glutamate + 3MOP  (cytosol)
   Genes: HFBJIN_05660

Subsystem: L-alanine biosynthesis I